Alanine, aspartate and glutamate metabolism in Saccharomyces cerevisiae S288C
Subsystem of Model Exported from COBRA Toolbox (hongzhonglu/yeast_GEM_multi_omics_analysis), a genome-scale metabolic model of Saccharomyces cerevisiae S288C. It holds 12 reactions and 14 genes.

1. aspartate transaminase
   2-oxoglutarate + L-aspartate <-> L-glutamate + oxaloacetate  (cytoplasm)
   Genes: AAT2 [YLR027C]

2. L-alanine transaminase
   2-oxoglutarate + L-alanine <-> L-glutamate + pyruvate  (cytoplasm)
   Genes: ALT1 [YLR089C]

3. Monoamide of a dicarboxylic acid amidohydrolase
   H2O + 2-Oxoglutaramate <-> 2-oxoglutarate + ammonium  (cytoplasm)
   Genes: NIT3 [YLR351C]
   Note: added after new annotation (PR #142)

4. 4-aminobutyrate transaminase
   2-oxoglutarate + gamma-aminobutyrate -> L-glutamate + succinic semialdehyde  (cytoplasm)
   Genes: UGA1 [YGR019W]

5. aspartate transaminase
   2-oxoglutarate + L-aspartate <-> L-glutamate + oxaloacetate  (cytoplasm)
   Genes: AAT2 [YLR027C]

6. glutamate decarboxylase
   H+ + L-glutamate -> carbon dioxide + gamma-aminobutyrate  (cytoplasm)
   Genes: GAD1 [YMR250W]

7. glutamate dehydrogenase (NAD)
   H2O + L-glutamate + NAD -> 2-oxoglutarate + ammonium + H+ + NADH  (cytoplasm)
   Genes: GDH2 [YDL215C]

8. glutamate dehydrogenase (NADP)
   2-oxoglutarate + ammonium + H+ + NADPH -> H2O + L-glutamate + NADP(+)  (cytoplasm)
   Genes: GDH3 [YAL062W] or GDH1 [YOR375C]

9. glutamine synthetase
   ammonium + ATP + L-glutamate -> ADP + H+ + L-glutamine + phosphate  (cytoplasm)
   Genes: GLN1 [YPR035W]

10. asparagine synthase (glutamine-hydrolysing)
   ATP + H2O + L-aspartate + L-glutamine -> AMP + diphosphate + H+ + L-asparagine + L-glutamate  (cytoplasm)
   Genes: ASN2 [YGR124W] or ASN1 [YPR145W]

11. glutamine-fructose-6-phosphate transaminase
   D-fructose 6-phosphate + L-glutamine -> alpha-D-glucosamine 6-phosphate + L-glutamate  (cytoplasm)
   Genes: YMR084W or GFA1 [YKL104C]
   Note: alternative MetaNetX ID MNXR124393 (PR #220)

12. succinate-semialdehyde dehydrogenase (NADP)
   H2O + NADP(+) + succinic semialdehyde -> 2 H+ + NADPH + succinate  (cytoplasm)
   Genes: UGA2 [YBR006W]